2702.327 (emmamglass/bacterialvaginosis_interactions): Pyruvate metabolism
Organism: Gardnerella vaginalis
4 reactions and 4 genes.
The model file names no subsystems; reactions are grouped by the subsystem or pathway that their identifiers have in BiGG, VMH, KEGG or MetaCyc, so a group may be only a fragment of its pathway.
Identifiers like gvg:HMPREF0421_20976 are KEGG genes, often of other species, which seem to stand in for this genome's matching genes.

- NTP + Pyruvate ⇌ NDP + Phosphoenolpyruvate + H+ in the cytosol. NTP:pyruvate O2-phosphotransferase (EC 2.7.1.40), encoded by gvg:HMPREF0421_20976.
- H2O + CO2 + Phosphoenolpyruvate ⇌ Phosphate + Oxaloacetate + H+ in the cytosol. Phosphoenolpyruvate Carboxylase (EC 4.1.1.31), encoded by gvg:HMPREF0421_20155.
- (R)-S-Lactoylglutathione + H2O ⇌ GSH + D-Lactate + H+ in the cytosol. Glyoxalase Ii (EC 3.1.2.6), encoded by hde:HDEF_2129.
- CoA + Pyruvate ⇌ Acetyl-CoA + Formate in the cytosol. Pyruvate Formate Lyase (EC 2.3.1.54), encoded by gvg:HMPREF0421_20633.

Genes: gvg:HMPREF0421_20976, hde:HDEF_2129, gvg:HMPREF0421_20633, gvg:HMPREF0421_20155